iSF1195 (SBRG/bigg_models): Glutamate Metabolism
Organism: an organism or community that the file does not name
6 reactions and 10 genes.

1. Glutaminase, EC 1.4.1.13, 1.4.7.1, 3.5.1.2
   L-Glutamine + H2O -> Ammonium + L-Glutamate  (periplasm)
   Genes: SF2954

2. Glutamine synthetase, EC 6.3.1.2
   L-Glutamate + Ammonium + ATP -> L-Glutamine + Phosphate + H+ + ADP  (cytosol)
   Genes: SF3940 or SF1302

3. Glutaminase, EC 1.4.1.13, 1.4.7.1, 3.5.1.2
   L-Glutamine + H2O -> L-Glutamate + Ammonium  (cytosol)
   Genes: SF1416 or SF0430 or SF1569

4. Glutamate Decarboxylase, EC 4.1.1.15
   H+ + L-Glutamate -> CO2 + 4-Aminobutanoate  (cytosol)
   Genes: SF1734 or SF1734

5. Glutamate dehydrogenase (NADP), EC 1.4.1.13, 1.4.1.3, 1.4.1.4
   L-Glutamate + Nicotinamide adenine dinucleotide phosphate + H2O <-> Nicotinamide adenine dinucleotide phosphate - reduced + 2-Oxoglutarate + H+ + Ammonium  (cytosol)
   Genes: SF1462

6. Glutamate synthase (NADPH), EC 1.4.1.13
   H+ + L-Glutamine + 2-Oxoglutarate + Nicotinamide adenine dinucleotide phosphate - reduced -> 2 L-Glutamate + Nicotinamide adenine dinucleotide phosphate  (cytosol)
   Genes: SF3252 and SF3253

Genes: SF3940, SF1302, SF1734, SF1462, SF1416, SF0430, SF1569, SF2954, SF3252, SF3253